phosphatidylcholine resynthesis via glycerophosphocholine in an organism or community that the file does not name
Subsystem of bin_169 (David-Lee86/min-com-choc), a genome-scale metabolic model of an organism or community that the file does not name. It holds 3 reactions and 1 gene.

1. CDPcholine:1,2-diacylglycerol cholinephosphotransferase (RXN-5781)
   a 1,2-diacyl-sn-glycerol + CDP-choline => a phosphatidylcholine + CMP + H+  (cytosol)

2. phosphatidylcholine phospholipase (RXN-14899)
   a phosphatidylcholine + 2 H2O => sn-glycero-3-phosphocholine + 2 a carboxylate + 2 H+  (cytosol)

3. glycerophosphocholine phosphodiesterase (3.1.4.2-RXN)
   sn-glycero-3-phosphocholine + H2O => sn-glycerol 3-phosphate + choline + H+  (cytosol)
   Genes: bin_169_contig60_40749_41378_+